AGORA 1.03 Fusobacterium russii ATCC 25533: Heme synthesis
Organism: Fusobacterium russii ATCC 25533
5 reactions and 5 genes.

reaction | equation | compartment | EC | gene rule | PMID
CPPPGO: Coproporphyrinogen Oxidase (O2 Required) | Coproporphyrinogen III + 2 H+ + O2 => 2 CO2 + 2 H2O + Protoporphyrinogen IX | cytosol | 1.3.3.3 | g.31680.CDS.411 | -
G1SAT: glutamate-1-semialdehyde aminotransferase | L-Glutamate 1-semialdehyde <=> 5-Amino-4-oxopentanoate | cytosol | 5.4.3.8 | g.31680.CDS.847 | -
PPBNGS: Porphobilinogen Synthase | 2 5-Amino-4-oxopentanoate => 2 H2O + H+ + Porphobilinogen | cytosol | 4.2.1.24 | g.31680.CDS.490 | -
HMBS: Hydroxymethylbilane Synthase | H2O + 4 Porphobilinogen => Hydroxymethylbilane + 4 Ammonium | cytosol | 2.5.1.61, 4.3.1.8 | g.31680.CDS.317 | -
UPP3S: Uroporphyrinogen-Iii Synthase | Hydroxymethylbilane => H2O + Uroporphyrinogen III | cytosol | 4.2.1.75 | g.31680.CDS.703 | -